# Microbial metabolism in diverse environments - Pseudomonas putida NBRC 14164 (part 1 of 3)
KEGG pathway ppun01120
Organism: Pseudomonas putida NBRC 14164 (Prokaryotes > Bacteria > other Gammaproteobacteria > Pseudomonas)
Projected from a reference pathway through KEGG orthologs, so not all of it need apply to this organism.
Class: Pathway map

## Pentose phosphate pathway (Pentose phosphate cycle) (module M00004, complete in this genome)
(1) beta-D-Glucose 6-phosphate <=> D-Glucono-1,5-lactone 6-phosphate. beta-D-Glucose 6-phosphate + NADP+ <=> D-Glucono-1,5-lactone 6-phosphate + NADPH + H+ (R02736, EC 1.1.1.363, 1.1.1.49). Catalysed by glucose-6-phosphate 1-dehydrogenase: zwf (PP4_17130), zwf (PP4_42950), zwf (PP4_54120). Alternatively: beta-D-Glucose 6-phosphate + NAD+ <=> D-Glucono-1,5-lactone 6-phosphate + NADH + H+ (R10907, EC 1.1.1.363). Catalysed by glucose-6-phosphate 1-dehydrogenase: zwf.
(2) D-Glucono-1,5-lactone 6-phosphate <=> 6-Phospho-D-gluconate. D-Glucono-1,5-lactone 6-phosphate + H2O <=> 6-Phospho-D-gluconate (R02035, EC 3.1.1.31). Catalysed by 6-phosphogluconolactonase: pgl (PP4_42940); 6-phosphogluconolactonase: PP4_38130.
(3) 6-Phospho-D-gluconate <=> D-Ribulose 5-phosphate. 6-Phospho-D-gluconate + NADP+ <=> D-Ribulose 5-phosphate + CO2 + NADPH + H+ (R01528, EC 1.1.1.44). Catalysed by 6-phosphogluconate dehydrogenase: gnd (PP4_17120). Alternatively: 6-Phospho-D-gluconate + NAD+ <=> D-Ribulose 5-phosphate + CO2 + NADH + H+ (R10221, EC 1.1.1.343). Catalysed by 6-phosphogluconate dehydrogenase: gnd.
(4) D-Ribulose 5-phosphate <=> D-Xylulose 5-phosphate (R01529, EC 5.1.3.1). Catalysed by ribulose-phosphate 3-epimerase: rpe (PP4_04480).
(5) From the product of step 3: D-Ribulose 5-phosphate <=> D-Ribose 5-phosphate. D-Ribose 5-phosphate <=> D-Ribulose 5-phosphate (R01056, EC 5.3.1.6). Catalysed by ribose 5-phosphate isomerase A: rpiA (PP4_52150).
(6) D-Ribose 5-phosphate + D-Xylulose 5-phosphate <=> Sedoheptulose 7-phosphate + D-Glyceraldehyde 3-phosphate. Sedoheptulose 7-phosphate + D-Glyceraldehyde 3-phosphate <=> D-Ribose 5-phosphate + D-Xylulose 5-phosphate (R01641, EC 2.2.1.1). Catalysed by transketolase: tktA (PP4_50300).
(7) Sedoheptulose 7-phosphate + D-Glyceraldehyde 3-phosphate <=> D-Erythrose 4-phosphate + D-Fructose 6-phosphate (R08575, EC 2.2.1.2). Catalysed by transaldolase: tal (PP4_36800).
(8) D-Erythrose 4-phosphate + D-Xylulose 5-phosphate <=> D-Fructose 6-phosphate + D-Glyceraldehyde 3-phosphate. D-Fructose 6-phosphate + D-Glyceraldehyde 3-phosphate <=> D-Erythrose 4-phosphate + D-Xylulose 5-phosphate (R01067, EC 2.2.1.1). Catalysed by transketolase: tktA.
(9) D-Fructose 6-phosphate <=> alpha-D-Glucose 6-phosphate. alpha-D-Glucose 6-phosphate <=> D-Fructose 6-phosphate (R13199, EC 5.3.1.9). Catalysed by glucose-6-phosphate isomerase: pgi (PP4_46800).
(10) alpha-D-Glucose 6-phosphate <=> beta-D-Glucose 6-phosphate (R02739, EC 5.1.3.15, 5.3.1.9). Catalysed by glucose-6-phosphate 1-epimerase: PP4_53930; glucose-6-phosphate isomerase: pgi.

## Lysine degradation, bacteria, L-lysine => glutarate => succinate/acetyl-CoA (module M00957, complete in this genome)
(1) L-Lysine <=> 5-Aminopentanamide. L-Lysine + Oxygen <=> 5-Aminopentanamide + CO2 + H2O (R00449, EC 1.13.12.2). Catalysed by lysine 2-monooxygenase: PP4_04120.
(2) 5-Aminopentanamide <=> 5-Aminopentanoate. 5-Aminopentanamide + H2O <=> 5-Aminopentanoate + Ammonia (R02273, EC 3.5.1.30). Catalysed by 5-aminopentanamidase: PP4_04110.
(3) 5-Aminopentanoate <=> 5-Oxopentanoate. 5-Aminopentanoate + 2-Oxoglutarate <=> 5-Oxopentanoate + L-Glutamate (R02274, EC 2.6.1.48). Catalysed by 5-aminovalerate/4-aminobutyrate aminotransferase: PP4_02320.
(4) 5-Oxopentanoate <=> Glutarate. 5-Oxopentanoate + NAD+ + H2O <=> Glutarate + NADH + H+ (R02401, EC 1.2.1.20). Catalysed by succinate-semialdehyde dehydrogenase / glutarate-semialdehyde dehydrogenase: PP4_02310, gabD (PP4_20680).
(5) Glutarate + 2-Oxoglutarate <=> (S)-2-Hydroxyglutarate + Succinate. Glutarate + 2-Oxoglutarate + Oxygen <=> (S)-2-Hydroxyglutarate + Succinate + CO2 (R12216, EC 1.14.11.64). Catalysed by glutarate dioxygenase: csiD (PP4_29100).
(6) (S)-2-Hydroxyglutarate <=> 2-Oxoglutarate. (S)-2-Hydroxyglutarate + Quinone <=> 2-Oxoglutarate + Hydroquinone (R12217, EC 1.1.5.13). Catalysed by (S)-2-hydroxyglutarate dehydrogenase: PP4_29090.
(7) From the product of step 4: Glutarate <=> Glutaryl-CoA. Glutarate + Succinyl-CoA <=> Glutaryl-CoA + Succinate (R13035, EC 2.8.3.-). Catalysed by glutaryl-CoA transferase: PP4_01530.
(8) Glutaryl-CoA <=> Crotonoyl-CoA. Glutaryl-CoA + Electron-transferring flavoprotein <=> Crotonoyl-CoA + Reduced electron-transferring flavoprotein + CO2 (R02488, EC 1.3.8.6). Catalysed by glutaryl-CoA dehydrogenase: gcdH (PP4_01520).
(9) Crotonoyl-CoA <=> (S)-3-Hydroxybutanoyl-CoA. (S)-3-Hydroxybutanoyl-CoA <=> Crotonoyl-CoA + H2O (R03026, EC 4.2.1.17). Catalysed by enoyl-CoA hydratase: paaF (PP4_26090), dcaE (PP4_27160), PP4_35980; 3-hydroxyacyl-CoA dehydrogenase / enoyl-CoA hydratase / 3-hydroxybutyryl-CoA epimerase / enoyl-CoA isomerase: fadB (PP4_37140).
(10) (S)-3-Hydroxybutanoyl-CoA <=> Acetoacetyl-CoA. (S)-3-Hydroxybutanoyl-CoA + NAD+ <=> Acetoacetyl-CoA + NADH + H+ (R01975, EC 1.1.1.35). Catalysed by 3-hydroxyacyl-CoA dehydrogenase / enoyl-CoA hydratase / 3-hydroxybutyryl-CoA epimerase / enoyl-CoA isomerase: fadB; 3-hydroxyacyl-CoA dehydrogenase: PP4_35730.
(11) Acetoacetyl-CoA <=> Acetyl-CoA. 2 Acetyl-CoA <=> CoA + Acetoacetyl-CoA (R00238, EC 2.3.1.16, 2.3.1.9). Catalysed by acetyl-CoA C-acetyltransferase: PP4_06550, PP4_07210, PP4_20340, PP4_26800, PP4_26850, PP4_35740, PP4_36000; acetyl-CoA acyltransferase: PP4_26800, PP4_26850, PP4_35740, fadA (PP4_37130).

## Lysine degradation, bacteria, L-lysine => D-lysine => succinate (module M00960, complete in this genome)
(1) L-Lysine <=> D-Lysine (R00460, EC 5.1.1.10). Catalysed by amino-acid racemase: alr (PP4_21000).
(2) D-Lysine <=> 6-Amino-2-oxohexanoate (R13034). Catalysed by D-lysine oxidase: PP4_22310.
(3) 6-Amino-2-oxohexanoate => Delta1-Piperideine-2-carboxylate. 6-Amino-2-oxohexanoate <=> Delta1-Piperideine-2-carboxylate + H2O (R04175). Non-enzymatic.
(4) Delta1-Piperideine-2-carboxylate <=> L-Pipecolate. L-Pipecolate + NADP+ <=> Delta1-Piperideine-2-carboxylate + NADPH + H+ (R02203, EC 1.5.1.21). Catalysed by delta1-piperideine-2-carboxylate reductase: PP4_22360.
(5) L-Pipecolate <=> (S)-2,3,4,5-Tetrahydropyridine-2-carboxylate. (S)-2,3,4,5-Tetrahydropyridine-2-carboxylate <=> L-Pipecolate (R08414). Catalysed by L-pipecolate oxidase: PP4_53220.
(6) (S)-2,3,4,5-Tetrahydropyridine-2-carboxylate => L-2-Aminoadipate 6-semialdehyde. Reaction R02317. No gene is listed for this step.
(7) L-2-Aminoadipate 6-semialdehyde <=> L-2-Aminoadipate (R13037). Catalysed by L-aminoadipate-semialdehyde dehydrogenase: PP4_53230.
(8) L-2-Aminoadipate <=> 2-Oxoadipate. L-2-Aminoadipate + 2-Oxoglutarate <=> 2-Oxoadipate + L-Glutamate (R01939, EC 2.6.1.39). Catalysed by 2-aminoadipate transaminase: PP4_16460.
(9) 2-Oxoadipate <=> (R)-2-Hydroxyglutarate. 2-Oxoadipate + Oxygen <=> (R)-2-Hydroxyglutarate + CO2 (R13011, EC 1.13.11.93). Catalysed by 2-oxoadipate dioxygenase/decarboxylase: PP4_53250.
(10) (R)-2-Hydroxyglutarate <=> 2-Oxoglutarate (R13036, EC 1.1.-.-). Catalysed by (R)-2-hydroxyglutarate dehydrogenase: PP4_13270.
(11) 2-Oxoglutarate <=> Succinate. Reaction R12216 (csiD), as in step 5 of module M00957.

## Benzoate degradation, benzoate => catechol / methylbenzoate => methylcatechol (module M00551, complete in this genome)
(1) Benzoate <=> (1R,6S)-1,6-Dihydroxycyclohexa-2,4-diene-1-carboxylate. Benzoate + NADH + H+ + Oxygen <=> (1R,6S)-1,6-Dihydroxycyclohexa-2,4-diene-1-carboxylate + NAD+ (R05621, EC 1.14.12.10). Catalysed by benzoate/toluate 1,2-dioxygenase subunit alpha: benA (PP4_25370), benA (PP4_48210); benzoate/toluate 1,2-dioxygenase subunit beta: benB (PP4_25380), benB (PP4_48200); benzoate/toluate 1,2-dioxygenase reductase component: benC (PP4_25390), benC (PP4_48190).
(2) (1R,6S)-1,6-Dihydroxycyclohexa-2,4-diene-1-carboxylate <=> Catechol. (1R,6S)-1,6-Dihydroxycyclohexa-2,4-diene-1-carboxylate + NAD+ <=> Catechol + NADH + CO2 + H+ (R00813, EC 1.3.1.25). Catalysed by dihydroxycyclohexadiene carboxylate dehydrogenase: benD (PP4_25400), benD (PP4_48180).
(3) New starting compound: Toluate <=> cis-1,2-Dihydroxy-4-methylcyclohexa-3,5-diene-1-carboxylate. Toluate + Oxygen + NADH + H+ <=> cis-1,2-Dihydroxy-4-methylcyclohexa-3,5-diene-1-carboxylate + NAD+ (R05290, EC 1.14.12.-). Catalysed by benzoate/toluate 1,2-dioxygenase subunit alpha: benA; benzoate/toluate 1,2-dioxygenase subunit beta: benB; benzoate/toluate 1,2-dioxygenase reductase component: benC.
(4) cis-1,2-Dihydroxy-4-methylcyclohexa-3,5-diene-1-carboxylate <=> 4-Methylcatechol. cis-1,2-Dihydroxy-4-methylcyclohexa-3,5-diene-1-carboxylate + NAD+ <=> 4-Methylcatechol + CO2 + NADH + H+ (R05292, EC 1.3.1.67). Catalysed by dihydroxycyclohexadiene carboxylate dehydrogenase: benD.
(5) New starting compound: o-Toluate <=> 1,2-Dihydroxy-6-methylcyclohexa-3,5-dienecarboxylate. o-Toluate + Oxygen + NADH + H+ <=> 1,2-Dihydroxy-6-methylcyclohexa-3,5-dienecarboxylate + NAD+ (R05428, EC 1.14.12.-). Catalysed by benzoate/toluate 1,2-dioxygenase subunit alpha: benA; benzoate/toluate 1,2-dioxygenase subunit beta: benB; benzoate/toluate 1,2-dioxygenase reductase component: benC.
(6) 1,2-Dihydroxy-6-methylcyclohexa-3,5-dienecarboxylate <=> 2,3-Dihydroxytoluene. 1,2-Dihydroxy-6-methylcyclohexa-3,5-dienecarboxylate + NAD+ <=> 2,3-Dihydroxytoluene + NADH + CO2 + H+ (R05314, EC 1.3.1.68). Catalysed by dihydroxycyclohexadiene carboxylate dehydrogenase: benD.
(7) New starting compound: m-Methylbenzoate <=> 1,6-Dihydroxy-5-methylcyclohexa-2,4-dienecarboxylate. m-Methylbenzoate + NADH + Oxygen + H+ <=> 1,6-Dihydroxy-5-methylcyclohexa-2,4-dienecarboxylate + NAD+ (R05665, EC 1.14.12.-). Catalysed by benzoate/toluate 1,2-dioxygenase subunit alpha: benA; benzoate/toluate 1,2-dioxygenase subunit beta: benB; benzoate/toluate 1,2-dioxygenase reductase component: benC.
(8) 1,6-Dihydroxy-5-methylcyclohexa-2,4-dienecarboxylate <=> 2,3-Dihydroxytoluene. 1,6-Dihydroxy-5-methylcyclohexa-2,4-dienecarboxylate + NAD+ <=> 2,3-Dihydroxytoluene + CO2 + NADH + H+ (R05309, EC 1.3.1.-). Catalysed by dihydroxycyclohexadiene carboxylate dehydrogenase: benD.

## Methylcitrate cycle (module M00982, complete in this genome)
(1) Oxaloacetate + Propanoyl-CoA <=> 2-Methylcitrate. 2-Methylcitrate + CoA <=> Propanoyl-CoA + Oxaloacetate + H2O (R00931, EC 2.3.3.5). Catalysed by 2-methylcitrate synthase: prpC (PP4_34840).
(2) 2-Methylcitrate <=> 2-Methyl-trans-aconitate. 2-Methylcitrate <=> 2-Methyl-trans-aconitate + H2O (R11263, EC 4.2.1.117). Catalysed by 2-methylcitrate dehydratase (2-methyl-trans-aconitate forming): PP4_34830.
(3) 2-Methyl-trans-aconitate <=> (Z)-But-2-ene-1,2,3-tricarboxylate (R11264, EC 5.3.3.-). Catalysed by 2-methylaconitate isomerase: prpF (PP4_34820).
Alternative to steps 2-3: 2-Methylcitrate <=> (Z)-But-2-ene-1,2,3-tricarboxylate. 2-Methylcitrate <=> (Z)-But-2-ene-1,2,3-tricarboxylate + H2O (R04424, EC 4.2.1.79). Catalysed by 2-methylcitrate dehydratase: prpD (PP4_34810).
(4) (Z)-But-2-ene-1,2,3-tricarboxylate <=> (2S,3R)-3-Hydroxybutane-1,2,3-tricarboxylate. (2S,3R)-3-Hydroxybutane-1,2,3-tricarboxylate <=> (Z)-But-2-ene-1,2,3-tricarboxylate + H2O (R04425, EC 4.2.1.99). Catalysed by aconitate hydratase 2 / 2-methylisocitrate dehydratase: acnB (PP4_34800); aconitate hydratase A / 2-methylisocitrate dehydratase: acnA (PP4_37360).
(5) (2S,3R)-3-Hydroxybutane-1,2,3-tricarboxylate <=> Succinate. (2S,3R)-3-Hydroxybutane-1,2,3-tricarboxylate <=> Pyruvate + Succinate (R00409, EC 4.1.3.30). Catalysed by isocitrate/methylisocitrate lyase: aceA (PP4_16390); methylisocitrate lyase: prpB (PP4_34850).
(6) Succinate <=> Fumarate. Quinone + Succinate <=> Hydroquinone + Fumarate (R02164, EC 1.3.5.1). Catalysed by succinate dehydrogenase flavoprotein subunit: sdhA (PP4_15670); succinate dehydrogenase iron-sulfur subunit: sdhB (PP4_15680); succinate dehydrogenase cytochrome b subunit: sdhC (PP4_15650); succinate dehydrogenase membrane anchor subunit: sdhD (PP4_15660).
(7) Fumarate <=> (S)-Malate. (S)-Malate <=> Fumarate + H2O (R01082, EC 4.2.1.2). Catalysed by fumarate hydratase, class I: fumA (PP4_09070); fumarate hydratase, class II: fumC (PP4_40160), fumC (PP4_43640).
(8) (S)-Malate <=> Oxaloacetate. (S)-Malate + NAD+ <=> Oxaloacetate + NADH + H+ (R00342, EC 1.1.1.37). Catalysed by malate dehydrogenase: mdh (PP4_46090). Alternatively: (S)-Malate + Quinone <=> Oxaloacetate + Hydroquinone (R00361, EC 1.1.5.4). Catalysed by malate dehydrogenase (quinone): mqo (PP4_11900), mqo (PP4_28880), mqo (PP4_45270).

## Nicotinate degradation, nicotinate => fumarate (module M00622, complete in this genome)
(1) Nicotinate <=> 6-Hydroxynicotinate. Nicotinate + H2O + 2 Ferricytochrome <=> 6-Hydroxynicotinate + 2 Ferrocytochrome + 2 H+ (R09473, EC 1.17.2.1). Catalysed by nicotinate dehydrogenase subunit A: PP4_17750; nicotinate dehydrogenase subunit B: PP4_17740.
(2) 6-Hydroxynicotinate <=> 2,5-Dihydroxypyridine. 6-Hydroxynicotinate + NADH + Oxygen + H+ <=> 2,5-Dihydroxypyridine + NAD+ + CO2 + H2O (R08764, EC 1.14.13.114). Catalysed by 6-hydroxynicotinate 3-monooxygenase: PP4_17780.
(3) 2,5-Dihydroxypyridine <=> N-Formylmaleamic acid. 2,5-Dihydroxypyridine + Oxygen <=> N-Formylmaleamic acid (R09125, EC 1.13.11.9). Catalysed by 2,5-dihydroxypyridine 5,6-dioxygenase: PP4_17770.
(4) N-Formylmaleamic acid <=> Maleamate. N-Formylmaleamic acid + H2O <=> Maleamate + Formate (R09126, EC 3.5.1.106). Catalysed by N-formylmaleamate deformylase: PP4_17790.
(5) Maleamate <=> Maleic acid. Maleic acid + Ammonia <=> Maleamate + H2O (R03540, EC 3.5.1.107). Catalysed by maleamate amidohydrolase: PP4_17810.
(6) Maleic acid <=> Fumarate (R01087, EC 5.2.1.1). Catalysed by maleate isomerase: PP4_17800.

## Homoprotocatechuate degradation, homoprotocatechuate => 2-oxohept-3-enedioate (module M00533, complete in this genome)
(1) 3,4-Dihydroxyphenylacetate <=> 2-Hydroxy-5-carboxymethylmuconate semialdehyde. 3,4-Dihydroxyphenylacetate + Oxygen <=> 2-Hydroxy-5-carboxymethylmuconate semialdehyde (R03303, EC 1.13.11.15). Catalysed by 3,4-dihydroxyphenylacetate 2,3-dioxygenase: hpaD (PP4_18970).
(2) 2-Hydroxy-5-carboxymethylmuconate semialdehyde <=> 5-Carboxymethyl-2-hydroxymuconate. 2-Hydroxy-5-carboxymethylmuconate semialdehyde + NAD+ + H2O <=> 5-Carboxymethyl-2-hydroxymuconate + NADH + H+ (R04418, EC 1.2.1.60). Catalysed by 5-carboxymethyl-2-hydroxymuconic-semialdehyde dehydrogenase: hpaE (PP4_18980).
(3) 5-Carboxymethyl-2-hydroxymuconate <=> 5-Carboxy-2-oxohept-3-enedioate (R04379, EC 5.3.3.10). Catalysed by 5-carboxymethyl-2-hydroxymuconate isomerase: hpaF (PP4_18960).
(4) 5-Carboxy-2-oxohept-3-enedioate <=> 2-Hydroxyhepta-2,4-dienedioate. 5-Carboxy-2-oxohept-3-enedioate <=> 2-Hydroxyhepta-2,4-dienedioate + CO2 (R04380, EC 4.1.1.68). Catalysed by 5-oxopent-3-ene-1,2,5-tricarboxylate decarboxylase / 2-hydroxyhepta-2,4-diene-1,7-dioate isomerase: hpaG2 (PP4_18990), hpaG1 (PP4_19000).
(5) 2-Hydroxyhepta-2,4-dienedioate <=> 2-Oxohept-3-enedioate. 2-Oxohept-3-enedioate <=> 2-Hydroxyhepta-2,4-dienedioate (R04134, EC 5.3.3.-). Catalysed by 5-oxopent-3-ene-1,2,5-tricarboxylate decarboxylase / 2-hydroxyhepta-2,4-diene-1,7-dioate isomerase: hpaG2, hpaG1.

## Entner-Doudoroff pathway, glucose-6P => glyceraldehyde-3P + pyruvate (module M00008, complete in this genome)
(1) beta-D-Glucose 6-phosphate <=> D-Glucono-1,5-lactone 6-phosphate. Reaction R02736 (zwf), as in step 1 of module M00004.
(2) D-Glucono-1,5-lactone 6-phosphate <=> 6-Phospho-D-gluconate. Reaction R02035 (pgl, PP4_38130), as in step 2 of module M00004.
(3) 6-Phospho-D-gluconate <=> 2-Dehydro-3-deoxy-6-phospho-D-gluconate. 6-Phospho-D-gluconate <=> 2-Dehydro-3-deoxy-6-phospho-D-gluconate + H2O (R02036, EC 4.2.1.12). Catalysed by phosphogluconate dehydratase: edd (PP4_43060).
(4) 2-Dehydro-3-deoxy-6-phospho-D-gluconate <=> D-Glyceraldehyde 3-phosphate + Pyruvate (R05605, EC 4.1.2.14). Catalysed by 2-dehydro-3-deoxyphosphogluconate aldolase / (4S)-4-hydroxy-2-oxoglutarate aldolase: eda (PP4_42930).

## Assimilatory sulfate reduction, sulfate => H2S (module M00176, complete in this genome)
(1) Sulfate <=> Adenylyl sulfate. ATP + Sulfate <=> Diphosphate + Adenylyl sulfate (R00529, EC 2.7.7.4). Catalysed by bifunctional enzyme CysN/CysC: cysNC (PP4_08160); sulfate adenylyltransferase subunit 2: cysD (PP4_08150).
(2) Adenylyl sulfate <=> 3'-Phosphoadenylyl sulfate. ATP + Adenylyl sulfate <=> ADP + 3'-Phosphoadenylyl sulfate (R00509, EC 2.7.1.25). Catalysed by bifunctional enzyme CysN/CysC: cysNC.
(3) 3'-Phosphoadenylyl sulfate <=> Sulfite. Thioredoxin + 3'-Phosphoadenylyl sulfate <=> Thioredoxin disulfide + Sulfite + Adenosine 3',5'-bisphosphate (R02021, EC 1.8.4.8). Catalysed by phosphoadenosine phosphosulfate reductase: cysH (PP4_34910).
(4) Sulfite <=> Hydrogen sulfide. Hydrogen sulfide + 3 NADP+ + 3 H2O <=> Sulfite + 3 NADPH + 3 H+ (R00858, EC 1.8.1.2). Catalysed by sulfite reductase (NADPH) flavoprotein alpha-component: PP4_40670, PP4_44140; sulfite reductase (NADPH) hemoprotein beta-component: cysI (PP4_34430).

## Catechol ortho-cleavage, catechol => 3-oxoadipate (module M00568, complete in this genome)
(1) Catechol <=> cis,cis-Muconate. Catechol + Oxygen <=> cis,cis-Muconate (R00817, EC 1.13.11.1). Catalysed by catechol 1,2-dioxygenase: catA (PP4_21190), catA2 (PP4_48170).
(2) cis,cis-Muconate <=> (S)-5-Oxo-2,5-dihydrofuran-2-acetate (R06989, EC 5.5.1.1). Catalysed by muconate cycloisomerase: catB (PP4_21170).
(3) (S)-5-Oxo-2,5-dihydrofuran-2-acetate <=> 2-Oxo-2,3-dihydrofuran-5-acetate (R06990, EC 5.3.3.4). Catalysed by muconolactone D-isomerase: catC (PP4_21180).
(4) 2-Oxo-2,3-dihydrofuran-5-acetate <=> 3-Oxoadipate. 2-Oxo-2,3-dihydrofuran-5-acetate + H2O <=> 3-Oxoadipate (R02991, EC 3.1.1.24). Catalysed by 3-oxoadipate enol-lactonase: pcaD (PP4_09280), PP4_12810.

## Reductive pentose phosphate cycle (Calvin cycle) (module M00165, partly present)
(1) CO2 + D-Ribulose 1,5-bisphosphate <=> 3-Phospho-D-glycerate. Reaction R00024. No gene is listed for this step.
(2) 3-Phospho-D-glycerate <=> 3-Phospho-D-glyceroyl phosphate. ATP + 3-Phospho-D-glycerate <=> ADP + 3-Phospho-D-glyceroyl phosphate (R01512, EC 2.7.2.3). Catalysed by phosphoglycerate kinase: pgk (PP4_50280).
(3) 3-Phospho-D-glyceroyl phosphate <=> D-Glyceraldehyde 3-phosphate. D-Glyceraldehyde 3-phosphate + Orthophosphate + NAD+ <=> 3-Phospho-D-glyceroyl phosphate + NADH + H+ (R01061, EC 1.2.1.12). Catalysed by glyceraldehyde 3-phosphate dehydrogenase (phosphorylating): PP4_37000, gap (PP4_43070).
(4) D-Glyceraldehyde 3-phosphate <=> Glycerone phosphate (R01015, EC 5.3.1.1). Catalysed by triosephosphate isomerase (TIM): tpiA (PP4_46960).
(5) D-Glyceraldehyde 3-phosphate + Glycerone phosphate <=> D-Fructose 1,6-bisphosphate. D-Fructose 1,6-bisphosphate <=> Glycerone phosphate + D-Glyceraldehyde 3-phosphate (R01068, EC 4.1.2.13). Catalysed by fructose-bisphosphate aldolase, class II: fda (PP4_50250).
(6) D-Fructose 1,6-bisphosphate <=> D-Fructose 6-phosphate. D-Fructose 1,6-bisphosphate + H2O <=> D-Fructose 6-phosphate + Orthophosphate (R00762, EC 3.1.3.11). Catalysed by fructose-1,6-bisphosphatase I: fbp (PP4_51070).
(7) D-Fructose 6-phosphate + D-Glyceraldehyde 3-phosphate <=> D-Erythrose 4-phosphate + D-Xylulose 5-phosphate. Reaction R01067 (tktA), as in step 8 of module M00004.
(8) D-Erythrose 4-phosphate + Glycerone phosphate <=> Sedoheptulose 1,7-bisphosphate. Sedoheptulose 1,7-bisphosphate <=> Glycerone phosphate + D-Erythrose 4-phosphate (R01829, EC 4.1.2.13). Catalysed by fructose-bisphosphate aldolase, class II: fda.
(9) From the product of step 7: D-Erythrose 4-phosphate + D-Fructose 6-phosphate <=> Sedoheptulose 7-phosphate + D-Glyceraldehyde 3-phosphate. Reaction R08575 (tal), as in step 7 of module M00004.
(10) From the product of step 8: Sedoheptulose 1,7-bisphosphate <=> Sedoheptulose 7-phosphate. Reaction R01845. No gene is listed for this step.
(11) Sedoheptulose 7-phosphate + D-Glyceraldehyde 3-phosphate <=> D-Ribose 5-phosphate + D-Xylulose 5-phosphate. Reaction R01641 (tktA), as in step 6 of module M00004.
(12) D-Ribose 5-phosphate <=> D-Ribulose 5-phosphate. Reaction R01056 (rpiA), as in step 5 of module M00004.
(13) From the product of step 11: D-Xylulose 5-phosphate <=> D-Ribulose 5-phosphate. Reaction R01529 (rpe), as in step 4 of module M00004.
(14) D-Ribulose 5-phosphate <=> D-Ribulose 1,5-bisphosphate. Reaction R01523. No gene is listed for this step.

## Reductive citrate cycle (Arnon-Buchanan cycle) (module M00173, partly present)
(1) Acetyl-CoA <=> Pyruvate. Reaction R01196 or R10866. No gene is listed for this step.
(2) Pyruvate <=> Phosphoenolpyruvate. ATP + Pyruvate + H2O <=> AMP + Phosphoenolpyruvate + Orthophosphate (R00199, EC 2.7.9.2). Catalysed by pyruvate, water dikinase: ppsA (PP4_37670).
(3) Phosphoenolpyruvate <=> Oxaloacetate. Orthophosphate + Oxaloacetate <=> H2O + Phosphoenolpyruvate + CO2 (R00345, EC 4.1.1.31). Catalysed by phosphoenolpyruvate carboxylase: ppc (PP4_42060).
Alternative to steps 2-3: Pyruvate <=> Oxaloacetate. ATP + Pyruvate + HCO3- <=> ADP + Orthophosphate + Oxaloacetate (R00344, EC 6.4.1.1). Catalysed by pyruvate carboxylase subunit A: pycA (PP4_54080); pyruvate carboxylase subunit B: pycB (PP4_54070).
(4) Oxaloacetate <=> (S)-Malate. Reaction R00342 (mdh), as in step 8 of module M00982.
(5) (S)-Malate <=> Fumarate. Reaction R01082 (fumA, fumC), as in step 7 of module M00982.
(6) Fumarate <=> Succinate. Reaction R02164 (sdhA, sdhB, sdhC, sdhD), as in step 6 of module M00982.
(7) Succinate <=> Succinyl-CoA. ATP + Succinate + CoA <=> ADP + Orthophosphate + Succinyl-CoA (R00405, EC 6.2.1.5). Catalysed by succinyl-CoA synthetase alpha subunit: sucD (PP4_15730); succinyl-CoA synthetase beta subunit: sucC (PP4_15720).
(8) Succinyl-CoA <=> 2-Oxoglutarate. Reaction R01197. No gene is listed for this step.
(9) 2-Oxoglutarate <=> Isocitrate. Isocitrate + NADP+ <=> 2-Oxoglutarate + CO2 + NADPH + H+ (R00267, EC 1.1.1.42). Catalysed by isocitrate dehydrogenase: icd2 (PP4_17410), icd (PP4_17420).
(10) Isocitrate <=> cis-Aconitate. Isocitrate <=> cis-Aconitate + H2O (R01900, EC 4.2.1.3). Catalysed by aconitate hydratase: acnA; aconitate hydratase 2 / 2-methylisocitrate dehydratase: acnB.
(11) cis-Aconitate <=> Citrate. Citrate <=> cis-Aconitate + H2O (R01325, EC 4.2.1.3). Catalysed by aconitate hydratase: acnA; aconitate hydratase 2 / 2-methylisocitrate dehydratase: acnB.
(12) Citrate <=> (3S)-Citryl-CoA. Reaction R01322. No gene is listed for this step.
(13) (3S)-Citryl-CoA <=> Oxaloacetate + Acetyl-CoA. Reaction R00354. No gene is listed for this step.

## Phenylacetate degradation, phenylaxetate => acetyl-CoA/succinyl-CoA (module M00878, partly present)
(1) Phenylacetic acid <=> Phenylacetyl-CoA. ATP + Phenylacetic acid + CoA <=> AMP + Diphosphate + Phenylacetyl-CoA (R02539, EC 6.2.1.30). Catalysed by phenylacetate-CoA ligase: paaK (PP4_26040).
(2) Phenylacetyl-CoA <=> 2-(1,2-Epoxy-1,2-dihydrophenyl)acetyl-CoA. Phenylacetyl-CoA + Oxygen + NADPH + H+ <=> 2-(1,2-Epoxy-1,2-dihydrophenyl)acetyl-CoA + H2O + NADP+ (R09838, EC 1.14.13.149). Catalysed by ring-1,2-phenylacetyl-CoA epoxidase subunit PaaA: paaA (PP4_26030); ring-1,2-phenylacetyl-CoA epoxidase subunit PaaB: paaB (PP4_26020); ring-1,2-phenylacetyl-CoA epoxidase subunit PaaC: paaC (PP4_26010); ring-1,2-phenylacetyl-CoA epoxidase subunit PaaD: paaD (PP4_26000); ring-1,2-phenylacetyl-CoA epoxidase subunit PaaE: paaE (PP4_25990).
(3) 2-(1,2-Epoxy-1,2-dihydrophenyl)acetyl-CoA <=> 2-Oxepin-2(3H)-ylideneacetyl-CoA (R09837, EC 5.3.3.18). Catalysed by 2-(1,2-epoxy-1,2-dihydrophenyl)acetyl-CoA isomerase: PP4_20960, paaG (PP4_26080).
(4) 2-Oxepin-2(3H)-ylideneacetyl-CoA <=> 3-Oxo-5,6-dehydrosuberyl-CoA semialdehyde. 2-Oxepin-2(3H)-ylideneacetyl-CoA + H2O <=> 3-Oxo-5,6-dehydrosuberyl-CoA semialdehyde (R09836, EC 3.3.2.12). Catalysed by oxepin-CoA hydrolase / 3-oxo-5,6-dehydrosuberyl-CoA semialdehyde dehydrogenase: paaZ (PP4_25950).
(5) 3-Oxo-5,6-dehydrosuberyl-CoA semialdehyde <=> 3-Oxo-5,6-dehydrosuberyl-CoA. 3-Oxo-5,6-dehydrosuberyl-CoA semialdehyde + NADP+ + H2O <=> 3-Oxo-5,6-dehydrosuberyl-CoA + NADPH + H+ (R09820, EC 1.2.1.91). Catalysed by oxepin-CoA hydrolase / 3-oxo-5,6-dehydrosuberyl-CoA semialdehyde dehydrogenase: paaZ.
(6) 3-Oxo-5,6-dehydrosuberyl-CoA <=> 5-Carboxy-2-pentenoyl-CoA. 3-Oxo-5,6-dehydrosuberyl-CoA + CoA <=> 5-Carboxy-2-pentenoyl-CoA + Acetyl-CoA (R09839, EC 2.3.1.223). Catalysed by 2-(1,2-epoxy-1,2-dihydrophenyl)acetyl-CoA isomerase: PP4_20960, paaG.
(7) 5-Carboxy-2-pentenoyl-CoA <=> (3S)-3-Hydroxyadipyl-CoA. 5-Carboxy-2-pentenoyl-CoA + H2O <=> (3S)-3-Hydroxyadipyl-CoA (R06942, EC 4.2.1.17). Catalysed by enoyl-CoA hydratase: paaF, dcaE, PP4_35980; 3-hydroxyacyl-CoA dehydrogenase / enoyl-CoA hydratase / 3-hydroxybutyryl-CoA epimerase / enoyl-CoA isomerase: fadB.
(8) (3S)-3-Hydroxyadipyl-CoA <=> 3-Oxoadipyl-CoA. (3S)-3-Hydroxyadipyl-CoA + NAD+ <=> 3-Oxoadipyl-CoA + NADH + H+ (R06941, EC 1.1.1.157, 1.1.1.35). Catalysed by 3-hydroxybutyryl-CoA dehydrogenase: PP4_20330, paaH (PP4_26070); 3-hydroxyacyl-CoA dehydrogenase / enoyl-CoA hydratase / 3-hydroxybutyryl-CoA epimerase / enoyl-CoA isomerase: fadB.
(9) 3-Oxoadipyl-CoA <=> Succinyl-CoA. Succinyl-CoA + Acetyl-CoA <=> CoA + 3-Oxoadipyl-CoA (R00829, EC 2.3.1.16, 2.3.1.174). Catalysed by acetyl-CoA acyltransferase: PP4_26800, PP4_26850, PP4_35740, fadA; 3-oxoadipyl-CoA thiolase: pcaF (PP4_09250), paaJ (PP4_26050).

## Formaldehyde assimilation, serine pathway (module M00346, partly present)
(1) Glycine <=> L-Serine. 5,10-Methylenetetrahydrofolate + Glycine + H2O <=> Tetrahydrofolate + L-Serine (R00945, EC 2.1.2.1). Catalysed by glycine hydroxymethyltransferase: glyA (PP4_03490), glyA (PP4_31280), glyA (PP4_46040).
(2) L-Serine <=> Hydroxypyruvate. Reaction R00588. No gene is listed for this step.
(3) Hydroxypyruvate <=> D-Glycerate. D-Glycerate + NAD+ <=> Hydroxypyruvate + NADH + H+ (R01388, EC 1.1.1.29, 1.1.1.81). Catalysed by glycerate dehydrogenase: hprA (PP4_20480), hprA (PP4_45150); glyoxylate/hydroxypyruvate/2-ketogluconate reductase: PP4_07740; glyoxylate/hydroxypyruvate reductase: ghrA (PP4_16840).
(4) D-Glycerate <=> 2-Phospho-D-glycerate. D-Glycerate + ATP <=> 2-Phospho-D-glycerate + ADP (R08572, EC 2.7.1.165). Catalysed by glycerate 2-kinase: PP4_25540; glycerate 2-kinase: PP4_14660.
(5) 2-Phospho-D-glycerate <=> Phosphoenolpyruvate. 2-Phospho-D-glycerate <=> Phosphoenolpyruvate + H2O (R00658, EC 4.2.1.11). Catalysed by enolase 1/2/3: eno (PP4_41560).
(6) Phosphoenolpyruvate <=> Oxaloacetate. Reaction R00345 (ppc), as in step 3 of module M00173.
(7) Oxaloacetate <=> (S)-Malate. Reaction R00342 (mdh), as in step 8 of module M00982.
(8) (S)-Malate <=> L-Malyl-CoA. Reaction R01256. No gene is listed for this step.
(9) L-Malyl-CoA <=> Glyoxylate. Reaction R00473. No gene is listed for this step.
(10) Glyoxylate <=> Glycine. Reaction R00588. No gene is listed for this step.

## Ectoine biosynthesis, aspartate => ectoine (module M00033, partly present)
(1) L-Aspartate <=> 4-Phospho-L-aspartate. ATP + L-Aspartate <=> ADP + 4-Phospho-L-aspartate (R00480, EC 2.7.2.4). Catalysed by aspartate kinase: lysC (PP4_13490).
(2) 4-Phospho-L-aspartate <=> L-Aspartate 4-semialdehyde. L-Aspartate 4-semialdehyde + Orthophosphate + NADP+ <=> 4-Phospho-L-aspartate + NADPH + H+ (R02291, EC 1.2.1.11). Catalysed by aspartate-semialdehyde dehydrogenase: asd (PP4_38430).
(3) L-Aspartate 4-semialdehyde <=> L-2,4-Diaminobutanoate. L-Glutamate + L-Aspartate 4-semialdehyde <=> 2-Oxoglutarate + L-2,4-Diaminobutanoate (R06977, EC 2.6.1.76). Catalysed by diaminobutyrate-2-oxoglutarate transaminase: pvdH (PP4_15410).
(4) L-2,4-Diaminobutanoate <=> N(gamma)-Acetyldiaminobutyrate. Reaction R06978. No gene is listed for this step.
(5) N(gamma)-Acetyldiaminobutyrate <=> Ectoine. Reaction R06979. No gene is listed for this step.

## Dimethylsulfoniopropionate (DMSP) degradation, demethylation pathway, DMSP => methanethiol (module M00990, partly present)
(1) S,S-Dimethyl-beta-propiothetin <=> 3-(Methylthio)propanoate. Reaction R10333. No gene is listed for this step.
(2) 3-(Methylthio)propanoate <=> 3-(Methylthio)propanoyl-CoA. ATP + 3-(Methylthio)propanoate + CoA <=> AMP + Diphosphate + 3-(Methylthio)propanoyl-CoA (R10820, EC 6.2.1.44). Catalysed by 3-(methylthio)propionyl---CoA ligase: PP4_22790.
(3) 3-(Methylthio)propanoyl-CoA <=> 3-(Methylthio)acryloyl-CoA. 3-(Methylthio)propanoyl-CoA + Acceptor <=> 3-(Methylthio)acryloyl-CoA + Reduced acceptor (R11130, EC 1.3.99.41). Catalysed by 3-(methylsulfanyl)propanoyl-CoA dehydrogenase: PP4_03990, acdA (PP4_04010), acdA (PP4_22780), PP4_35720.
(4) 3-(Methylthio)acryloyl-CoA <=> Methanethiol + Acetaldehyde. Reaction R10936. No gene is listed for this step.
